Energy Metabolism in an organism or community that the file does not name
Subsystem of SRR9220793.asm1 (Gibbons-Lab/2021_microbiome_course_data), a genome-scale metabolic model of an organism or community that the file does not name. It holds 7 reactions and 15 genes.
The model file names no subsystems; reactions are grouped by the subsystem or pathway that their identifiers have in BiGG, VMH, KEGG or MetaCyc, so a group may be only a fragment of its pathway.

1. Cytochrome-c oxidase (2 protons translocated) periplasm, EC 1.9.3.1
   2 Ferrocytochrome C [cytosol] + 4 H+ [cytosol] + 0.5 O2 [cytosol] => 2 Ferricytochrome c [cytosol] + H2O [cytosol] + 2 H+ [periplasm]
   Genes: k141_79_13 and k141_79_14

2. Cytochrome b Cytochrome c electron transfer
   Ferricytochrome c + Ferrocytochrome c C42H53FeN8O6S2 <=> Ferricytochrome b + Ferrocytochrome C  (cytosol)
   Genes: k141_152_2

3. Cytochrome b Menaquinone oxidoreductase
   2 Ferricytochrome b [cytosol] + Menaquinol 8 [cytosol] => 2 Ferrocytochrome c C42H53FeN8O6S2 [cytosol] + 2 H+ [periplasm] + Menaquinone 8 [cytosol]
   Genes: k141_218_26

4. Menaquinone:FAD oxidoreductase
   FADH2 + Menaquinone 8 => FAD + Menaquinol 8  (cytosol)
   Genes: k141_265_69 or k141_53_2 or k141_53_3

5. Menaquinone cytochrome oxidoreductase (periplasmic) 3 proton translocated / 2e-
   2 Ferricytochrome c [cytosol] + H+ [cytosol] + Menaquinol 8 [cytosol] => 2 Ferrocytochrome C [cytosol] + 3 H+ [periplasm] + Menaquinone 8 [cytosol]
   Genes: k141_194_8

6. Formate Dehydrogenase (menaquinone-8) (periplasm) 2 protons, EC 1.2.2.1
   Formate [periplasm] + 3 H+ [cytosol] + Menaquinone 8 [cytosol] => CO2 [periplasm] + 2 H+ [periplasm] + Menaquinol 8 [cytosol]
   Genes: k141_125_4 and k141_125_5

7. Hydrogenase (menaquinone8: 2 protons)
   Hydrogen [cytosol] + 2 H+ [cytosol] + Menaquinone 8 [cytosol] => 2 H+ [extracellular space] + Menaquinol 8 [cytosol]
   Genes: k141_100_9 and k141_206_155 and k141_47_52 and k141_47_70 and k141_47_71

Genes: k141_79_13, k141_79_14, k141_152_2, k141_218_26, k141_194_8, k141_265_69, k141_53_2, k141_53_3, k141_125_4, k141_125_5, k141_100_9, k141_206_155, k141_47_52, k141_47_70, k141_47_71